# Cardiolipin Biosynthesis CL(10:0/16:0/16:0/i-17:0) (SMP0178143)

Organism: Homo sapiens
Category: Metabolic

## Summary
Cardiolipin (CL) is an important component of the inner mitochondrial membrane where it constitutes about 20% of the total lipid composition. It is essential for the optimal function of numerous enzymes that are involved in mitochondrial energy metabolism (Wikipedia). Cardiolipin biosynthesis occurs mainly in the mitochondria, but there also exists an alternative synthesis route for CDP-diacylglycerol that takes place in the endoplasmic reticulum. This second route may supplement this pathway. All membrane-localized enzymes are coloured dark green in the image. First, dihydroxyacetone phosphate (or glycerone phosphate) from glycolysis is used by the cytosolic enzyme glycerol-3-phosphate dehydrogenase [NAD(+)] to synthesize sn-glycerol 3-phosphate. Second, the mitochondrial outer membrane enzyme glycerol-3-phosphate acyltransferase esterifies an acyl-group to the sn-1 position of sn-glycerol 3-phosphate to form 1-acyl-sn-glycerol 3-phosphate (lysophosphatidic acid or LPA). Third, the enzyme 1-acyl-sn-glycerol-3-phosphate acyltransferase converts LPA into phosphatidic acid (PA or 1,2-diacyl-sn-glycerol 3-phosphate) by esterifying an acyl-group to the sn-2 position of the glycerol backbone. PA is then transferred to the inner mitochondrial membrane to continue cardiolipin synthesis. Fourth, magnesium-dependent phosphatidate cytidylyltransferase catalyzes the conversion of PA into CDP-diacylglycerol. Fifth, CDP-diacylglycerol--glycerol-3-phosphate 3-phosphatidyltransferase synthesizes phosphatidylglycerophosphate (PGP). Sixth, phosphatidylglycerophosphatase and protein-tyrosine phosphatase dephosphorylates PGP to form phosphatidylglycerol (PG). Last, cardiolipin synthase catalyzes the synthesis of cardiolipin by transferring a phosphatidyl group from a second CDP-diacylglycerol to PG. It requires a divalent metal cation cofactor.

## References
PMID 16678169, PMID 21173190, PMID 22409430, PMID 16460752, PMID 24549054, PMID 7772607, PMID 14702039, PMID 17974005